Arginine and proline metabolism in Pseudomonas stutzeri DSM 10701
Subsystem of Path2Models BMID000000142371, a genome-scale metabolic model of Pseudomonas stutzeri DSM 10701. It holds 49 reactions and 43 genes.
The model assigns no subsystems; reactions are grouped by the KEGG pathway of their KEGG reaction, so a group may be only a fragment of its pathway. Arrows are two-way because the pipeline did not curate directions.

1. Urea amidohydrolase (MNXR5297_i), EC 3.5.1.5
   2 H(+) + urea + H2O <-> CO(2) + 2 NH4(+)  (intracellular)
   Genes: PSJM300_12500 or PSJM300_12505 or PSJM300_12510
   KEGG R00131

2. ATP:carbamate phosphotransferase (MNXR1064_i), EC 2.7.2.2
   2 H(+) + carbamoyl phosphate(2-) + ADP <-> CO(2) + NH4(+) + ATP  (intracellular)
   Genes: PSJM300_11080
   KEGG R00150

3. L-arginine carboxy-lyase (agmatine-forming) (MNXR778_i), EC 4.1.1.19
   H(+) + L-argininium(1+) <-> CO(2) + agmatinium(2+)  (intracellular)
   Genes: PSJM300_10205 or PSJM300_16410
   KEGG R00566

4. Agmatine iminohydrolase (MNXR6639_i), EC 3.5.3.12
   H2O + agmatinium(2+) <-> N-carbamoylputrescinium(1+) + NH4(+)  (intracellular)
   Genes: PSJM300_18645
   KEGG R01416

5. N-Carbamoylputrescine amidohydrolase (MNXR6619_i), EC 3.5.1.53
   2 H(+) + N-carbamoylputrescinium(1+) + H2O <-> putrescine + CO(2) + NH4(+)  (intracellular)
   Genes: PSJM300_18640
   KEGG R01152

6. L-ornithine carboxy-lyase (putrescine-forming) (MNXR3986_i), EC 4.1.1.17
   H(+) + L-ornithinium(1+) <-> putrescine + CO(2)  (intracellular)
   Genes: PSJM300_03635
   KEGG R00670

7. carboxyspermidine carboxy-lyase (spermidine-forming) (MNXR61034_i), EC 4.1.1.-, 4.1.1.96
   H(+) + carboxyspermidine <-> spermidine(3+) + CO(2)  (intracellular)
   Genes: PSJM300_14975
   KEGG R09081

8. carboxynorspermidine carboxy-lyase (norspermidine-forming) (MNXR61035_i), EC 4.1.1.-, 4.1.1.96
   H(+) + carboxynorspermidine <-> CO(2) + bis(3-azaniumylpropyl)azanium  (intracellular)
   Genes: PSJM300_14975
   KEGG R09082

9. Carbon-dioxide:ammonia ligase (ADP-forming,carbamate-phosphorylating) (MNXR6370_i), EC 6.3.4.16
   3 H(+) + carbamoyl phosphate(2-) + 2 ADP + phosphate <-> CO(2) + NH4(+) + H2O + 2 ATP  (intracellular)
   Genes: PSJM300_11080
   KEGG R00149

10. L-glutamate:NAD+ oxidoreductase (deaminating) (MNXR32818_i), EC 1.4.1.2, 1.4.1.3, 1.4.1.4
   H2O + NAD(+) + L-glutamate <-> H(+) + NADH(2-) + NH4(+) + 2-oxoglutarate  (intracellular)
   Genes: PSJM300_08250 or PSJM300_16630 or PSJM300_02745 or PSJM300_02750
   KEGG R00243

11. L-Glutamate:NADP+ oxidoreductase (deaminating) (MNXR33333_i), EC 1.4.1.13, 1.4.1.2, 1.4.1.3, 1.4.1.4
   H2O + NADP(+) + L-glutamate <-> H(+) + NH4(+) + 2-oxoglutarate + NADPH  (intracellular)
   Genes: PSJM300_16630 or PSJM300_02745 or PSJM300_02750 or PSJM300_08250
   KEGG R00248

12. N2-Acetyl-L-ornithine:2-oxoglutarate aminotransferase (MNXR30610_i), EC 2.6.1.11
   2-oxoglutarate + N(2)-acetyl-L-ornithine zwitterion <-> 2-acetamido-5-oxopentanoate + L-glutamate  (intracellular)
   Genes: PSJM300_06735
   KEGG R02283

13. N-acetyl-L-glutamate-5-semialdehyde:NADP+ 5-oxidoreductase (phosphrylating) (MNXR571_i), EC 1.2.1.38
   H(+) + N-acetyl-L-gamma-glutamyl phosphate(3-) + NADPH <-> 2-acetamido-5-oxopentanoate + NADP(+) + phosphate  (intracellular)
   Genes: PSJM300_03020
   KEGG R03443

14. (S)-1-pyrroline-5-carboxylate:NADP+ oxidoreductase (MNXR32829_i), EC 1.5.1.12
   2 H2O + (S)-1-pyrroline-5-carboxylate + NADP(+) <-> H(+) + NADPH + L-glutamate  (intracellular)
   Genes: PSJM300_00615
   KEGG R00708

15. L-Glutamate:ammonia ligase (ADP-forming) (MNXR32767_i), EC 6.3.1.2
   H(+) + L-glutamine zwitterion + ADP + phosphate <-> NH4(+) + ATP + L-glutamate  (intracellular)
   Genes: PSJM300_17780 or PSJM300_18625 or PSJM300_18635
   KEGG R00253

16. (S)-1-pyrroline-5-carboxylate:NAD+ oxidoreductase (MNXR32068_i), EC 1.5.1.-, 1.5.1.12
   2 H2O + (S)-1-pyrroline-5-carboxylate + NAD(+) <-> H(+) + NADH(2-) + L-glutamate  (intracellular)
   Genes: PSJM300_00615
   KEGG R00707

17. acetyl-CoA:L-glutamate N-acetyltransferase (MNXR30582_i), EC 2.1.4.1, 2.3.1.1
   H(+) + CoA + N-acetyl-L-glutamate(2-) <-> acetyl-CoA(4-) + L-glutamate  (intracellular)
   Genes: PSJM300_14660 or PSJM300_18480
   KEGG R00259

18. N2-Acetyl-L-ornithine:L-glutamate N-acetyltransferase (MNXR33559_i), EC 2.3.1.35
   L-ornithinium(1+) + N-acetyl-L-glutamate(2-) <-> N(2)-acetyl-L-ornithine zwitterion + L-glutamate  (intracellular)
   Genes: PSJM300_14660 or PSJM300_18485
   KEGG R02282

19. N2-Acetyl-L-ornithine amidohydrolase (MNXR437_i), EC 3.5.1.14, 3.5.1.16
   H2O + N(2)-acetyl-L-ornithine zwitterion <-> L-ornithinium(1+) + acetate  (intracellular)
   Genes: PSJM300_18485 or PSJM300_14660
   KEGG R00669

20. Carbamoyl-phosphate:L-ornithine carbamoyltransferase (MNXR3940_i), EC 2.1.3.3
   H(+) + L-citrulline zwitterion + phosphate <-> L-ornithinium(1+) + carbamoyl phosphate(2-)  (intracellular)
   Genes: PSJM300_11075 or PSJM300_13075
   KEGG R01398

21. N-acetyl-L-citrulline amidohydrolase (MNXR8886_i), EC 3.5.1.16, 3.5.1.-
   H2O + N-acetyl-L-citrullinate <-> L-citrulline zwitterion + acetate  (intracellular)
   Genes: PSJM300_18485
   KEGG R09107

22. L-Citrulline:L-aspartate ligase (AMP-forming) (MNXR783_i), EC 6.3.4.5
   H(+) + diphosphate(3-) + AMP + (N(omega)-L-arginino)succinate(1-) <-> L-citrulline zwitterion + ATP + L-aspartate(1-)  (intracellular)
   Genes: PSJM300_04665
   KEGG R01954

23. L-Arginine iminohydrolase (MNXR777_i), EC 3.5.3.15, 3.5.3.6
   H2O + L-argininium(1+) <-> NH4(+) + L-citrulline zwitterion  (intracellular)
   Genes: PSJM300_11070
   KEGG R00552

24. L-Arginine,NADPH:oxygen oxidoreductase (nitric-oxide-forming) (MNXR7577_i), EC 1.14.13.165, 1.14.13.39
   4 H2O + 2 L-citrulline zwitterion + 2 nitric oxide + 3 NADP(+) <-> H(+) + 4 dioxygen + 3 NADPH + 2 L-argininium(1+)  (intracellular)
   Genes: PSJM300_11070
   KEGG R00557

25. 2-(Nomega-L-arginino)succinate arginine-lyase (fumarate-forming) (MNXR782_i), EC 4.3.2.1
   L-argininium(1+) + fumarate(2-) <-> (N(omega)-L-arginino)succinate(1-)  (intracellular)
   Genes: PSJM300_02515 or PSJM300_13030 or PSJM300_14915
   KEGG R01086

26. R07415 (MNXR2613_i), EC 1.4.3.-
   gamma-L-glutamylputrescinium(1+) + H2O + dioxygen <-> gamma-glutamyl-gamma-aminobutyraldehyde + NH4(+) + hydrogen peroxide  (intracellular)
   Genes: PSJM300_08565
   KEGG R07415

27. L-Glutamine amidohydrolase (MNXR32746_i), EC 1.4.1.13, 1.4.7.1, 3.5.1.2, 3.5.1.38, 4.3.3.6, 6.3.5.4, 6.3.5.5
   H2O + L-glutamine zwitterion <-> NH4(+) + L-glutamate  (intracellular)
   Genes: PSJM300_17780 or PSJM300_18625 or PSJM300_18635
   KEGG R00256

28. L-Glutamate 5-semialdehyde:NAD+ oxidoreductase (MNXR32297_i), EC 1.5.1.12
   H2O + L-glutamic 5-semialdehyde zwitterion + NAD(+) <-> 2 H(+) + NADH(2-) + L-glutamate  (intracellular)
   Genes: PSJM300_00615
   KEGG R00245

29. ATP:L-glutamate 5-phosphotransferase (MNXR32778_i), EC 2.7.2.11
   ATP + L-glutamate <-> L-gamma-glutamyl phosphate(2-) + ADP  (intracellular)
   Genes: PSJM300_16500
   KEGG R00239

30. L-glutamate-5-semialdehyde:NADP+ 5-oxidoreductase (phosphorylating) (MNXR2454_i), EC 1.2.1.41
   H(+) + L-gamma-glutamyl phosphate(2-) + NADPH <-> L-glutamic 5-semialdehyde zwitterion + NADP(+) + phosphate  (intracellular)
   Genes: PSJM300_17225
   KEGG R03313

31. L-Proline:NADP+ 5-oxidoreductase (MNXR55820_i), EC 1.5.1.2
   2 H(+) + (S)-1-pyrroline-5-carboxylate + NADPH <-> L-proline + NADP(+)  (intracellular)
   Genes: PSJM300_01590 or PSJM300_00615
   KEGG R01251

32. trans-4-Hydroxy-L-proline:NADP+ 5-oxidoreductase (MNXR3012_i), EC 1.5.1.12, 1.5.1.2
   H(+) + H(+) + NADPH + 1-pyrroline-3-hydroxy-5-carboxylate <-> NADP(+) + trans-4-hydroxy-L-proline zwitterion  (intracellular)
   Genes: PSJM300_01590
   KEGG R03293

33. trans-4-Hydroxy-L-proline:NAD+ 5-oxidoreductase (MNXR3011_i), EC 1.5.1.12, 1.5.1.2
   H(+) + H(+) + NADH(2-) + 1-pyrroline-3-hydroxy-5-carboxylate <-> NAD(+) + trans-4-hydroxy-L-proline zwitterion  (intracellular)
   Genes: PSJM300_01590
   KEGG R03291

34. trans-4-Hydroxy-L-proline:(acceptor) oxidoreductase (MNXR59472_i), EC 1.5.-.-, 1.5.1.12, 1.5.99.8
   H(+) + FADH2 + 1-pyrroline-3-hydroxy-5-carboxylate <-> trans-4-hydroxy-L-proline zwitterion + FAD  (intracellular)
   Genes: PSJM300_01590
   KEGG R03295

35. L-Proline:NAD+ 5-oxidoreductase (MNXR4062_i), EC 1.5.1.2, 1.5.99.8
   H(+) + H(+) + NADH(2-) + (S)-1-pyrroline-5-carboxylate <-> L-proline + NAD(+)  (intracellular)
   Genes: PSJM300_01590 or PSJM300_00615
   KEGG R01248

36. L-1-Pyrroline-3-hydroxy-5-carboxylate:NAD+ oxidoreductase (MNXR26532_i), EC 1.5.1.-, 1.5.1.12
   2 H2O + NAD(+) + 1-pyrroline-3-hydroxy-5-carboxylate <-> H(+) + NADH(2-) + 4-hydroxy-L-glutamate(1-)  (intracellular)
   Genes: PSJM300_00615
   KEGG R04444

37. L-1-Pyrroline-3-hydroxy-5-carboxylate:NADP+ oxidoreductase (MNXR26535_i), EC 1.5.1.12
   2 H2O + NADP(+) + 1-pyrroline-3-hydroxy-5-carboxylate <-> H(+) + 4-hydroxy-L-glutamate(1-) + NADPH  (intracellular)
   Genes: PSJM300_00615
   KEGG R04445

38. L-erythro-4-Hydroxyglutamate:NAD+ oxidoreductase (MNXR54919_i), EC 1.5.1.12, 1.5.99.8
   H2O + L-4-hydroxyglutamate semialdehyde + NAD(+) <-> 2 H(+) + NADH(2-) + 4-hydroxy-L-glutamate(1-)  (intracellular)
   Genes: PSJM300_00615
   KEGG R05051

39. 4-Guanidinobutanal:NAD+ 1-oxidoreductase (MNXR2580_i), EC 1.2.1.54
   2 H(+) + NADH(2-) + 4-guanidinobutanoic acid zwitterion <-> 4-guanidiniumylbutanal + H2O + NAD(+)  (intracellular)
   Genes: PSJM300_18690
   KEGG R03177

40. 4-aminobutanal:NAD+ 1-oxidoreductase (MNXR337_i), EC 1.2.1.-, 1.2.1.19, 1.2.1.3
   H2O + 4-ammoniobutanal + NAD(+) <-> 2 H(+) + NADH(2-) + 4-aminobutanoate  (intracellular)
   Genes: PSJM300_18690 or PSJM300_06715 or PSJM300_10070 or PSJM300_11120
   KEGG R02549

41. 4-Aminobutyraldehyde:NAD+ oxidoreductase (MNXR14923_i), EC 1.2.1.3
   H2O + 4-ammoniobutanal + NADP(+) <-> 2 H(+) + 4-aminobutanoate + NADPH  (intracellular)
   Genes: PSJM300_06715 or PSJM300_10070 or PSJM300_11120
   KEGG R01986

42. N4-Acetylaminobutanal:NAD+ oxidoreductase (MNXR3689_i), EC 1.2.1.3
   2 H(+) + NADH(2-) + 4-acetamidobutanoate <-> 4-acetamidobutanal + H2O + NAD(+)  (intracellular)
   Genes: PSJM300_06715 or PSJM300_10070 or PSJM300_11120
   KEGG R05050

43. L-proline:(acceptor) oxidoreductase (MNXR56693_i), EC 1.5.99.8
   H(+) + AH2 + (S)-1-pyrroline-5-carboxylate <-> L-proline + an oxidized electron acceptor  (intracellular)
   Genes: PSJM300_00615 or PSJM300_01590
   KEGG R01253

44. R00135 (MNXR59113_i), EC 3.4.11.5
   H2O + a peptide <-> L-proline + a peptide  (intracellular)
   Genes: PSJM300_17890
   KEGG R00135

45. S-adenosylmethioninamine:putrescine 3-aminopropyltransferase (MNXR4892_i), EC 2.5.1.16
   H(+) + spermidine(3+) + 5'-S-methyl-5'-thioadenosine <-> putrescine + S-adenosylmethioninaminium  (intracellular)
   Genes: PSJM300_11305
   KEGG R01920

46. S-adenosylmethioninamine:spermidine 3-aminopropyltransferase (MNXR4895_i), EC 2.5.1.16, 2.5.1.22
   H(+) + 5'-S-methyl-5'-thioadenosine + spermine(4+) <-> spermidine(3+) + S-adenosylmethioninaminium  (intracellular)
   Genes: PSJM300_11305
   KEGG R02869

47. putrescine:pyruvate aminotransferase (MNXR18336_i), EC 2.6.1.-
   putrescine + pyruvate <-> L-alanine zwitterion + 4-ammoniobutanal  (intracellular)
   Genes: PSJM300_18620
   KEGG R08714

48. ATP:N-acetyl-L-glutamate 5-phosphotransferase (MNXR382_i), EC 2.7.2.8
   ATP + N-acetyl-L-glutamate(2-) <-> N-acetyl-L-gamma-glutamyl phosphate(3-) + ADP  (intracellular)
   Genes: PSJM300_02285
   KEGG R02649

49. D-4-Hydroxy-2-oxoglutarate glyoxylate-lyase (MNXR56317_i), EC 4.1.1.3, 4.1.2.14, 4.1.3.16
   pyruvate + glyoxylate <-> D-4-hydroxy-2-oxoglutarate  (intracellular)
   Genes: PSJM300_12090
   KEGG R00471